Organism: Bos taurus
Category: Metabolic
Propagated by homology from PW036943

## Reactions and transport
1. NADH + Dihydroxyacetone phosphate + Hydrogen Ion => NAD + Glycerol 3-phosphate; catalysed by Glycerol-3-phosphate dehydrogenase [NAD(+)], cytoplasmic (GPD1)
2. Docosanoyl-CoA + Glycerol 3-phosphate => Coenzyme A + LPA(22:0/0:0); catalysed by Dihydroxyacetone phosphate acyltransferase (GNPAT)
3. Transport: LPA(22:0/0:0) [Mitochondrial Outer Membrane] => LPA(22:0/0:0) [Endoplasmic Reticulum Membrane]
4. Lauroyl-CoA + LPA(22:0/0:0) => Coenzyme A + PA(22:0/12:0); catalysed by 1-acyl-sn-glycerol-3-phosphate acyltransferase alpha (AGPAT1)
5. Water + PA(22:0/12:0) => DG(22:0/12:0/0:0) + Phosphate; catalysed by Lipin 1 (LPIN1)
6. DG(22:0/12:0/0:0) + Isoeicosanoyl-CoA => Coenzyme A + TG(22:0/12:0/i-20:0); catalysed by Diacylglycerol O-acyltransferase 1 (DGAT1)

## Linked pathways
Glycolysis via Dihydroxyacetone phosphate

## Proteins
Glycerol-3-phosphate dehydrogenase [NAD(+)], cytoplasmic (GPD1, Q5EA88); Dihydroxyacetone phosphate acyltransferase (GNPAT, A4IF87); Lipin 1 (LPIN1, E1BPE8); Diacylglycerol O-acyltransferase 1 (DGAT1, Q8MK44); 1-acyl-sn-glycerol-3-phosphate acyltransferase alpha (AGPAT1, Q95JH2)

## Metabolites
Coenzyme A; DG(22:0/12:0/0:0); Dihydroxyacetone phosphate; Docosanoyl-CoA; Glycerol 3-phosphate; Hydrogen Ion; Isoeicosanoyl-CoA; LPA(22:0/0:0); Lauroyl-CoA; NAD; NADH; PA(22:0/12:0); Phosphate; TG(22:0/12:0/i-20:0); Water

## Summary
A triglyceride (TG, triacylglycerol, TAG, or triacylglyceride) is an ester derived from glycerol and three fatty acids. Triglycerides are the main constituents of body fat in humans and other animals, as well as vegetable fat. They are also present in the blood to enable the bidirectional transference of adipose fat and blood glucose from the liver, and are a major component of human skin oils (Wikipedia). De novo biosynthesis of triglycerides is also known as the phosphatidic acid pathway, and it is mainly associated with the liver and adipose tissue. All membrane-localized enzymes are coloured dark green in the image. First, dihydroxyacetone phosphate (or glycerone phosphate) from glycolysis is used by the cytosolic enzyme glycerol-3-phosphate dehydrogenase [NAD(+)] to synthesize sn-glycerol 3-phosphate. Second, the mitochondrial outer membrane enzyme glycerol-3-phosphate acyltransferase esterifies an acyl-group to the sn-1 position of sn-glycerol 3-phosphate to form 1-acyl-sn-glycerol 3-phosphate (lysophosphatidic acid or LPA). The next three steps are localized to the endoplasmic reticulum membrane. The enzyme 1-acyl-sn-glycerol-3-phosphate acyltransferase converts LPA into phosphatidic acid (1,2-diacyl-sn-glycerol 3-phosphate) by esterifying an acyl-group to the sn-2 position of the glycerol backbone. Next, magnesium-dependent phosphatidate phosphatase catalyzes the conversion of phosphatidic acid into diacylglycerol. Last, the enzyme diacylglycerol O-acyltransferase synthesizes triacylglycerol from diacylglycerol and a fatty acyl-CoA.

## References
PMID 8944226

Pathway: De Novo Triacylglycerol Biosynthesis TG(22:0/12:0/i-20:0) (SMP0109773, PW110816)